49319.0 (lanl/friendlyNets), a genome-scale metabolic model of Rubrobacter xylanophilus: subsystems with one or two reactions
The model file names no subsystems; reactions are grouped by the subsystem or pathway that their identifiers have in BiGG, VMH, KEGG or MetaCyc, so a group may be only a fragment of its pathway.

(aminomethyl)phosphonate degradation
- H2O + PPi => 2 Phosphate + H+ in the cytosol. diphosphate phosphohydrolase (EC 3.6.1.1), encoded by WP_143527473.1 or WP_172620583.1.

Ascorbate and aldarate metabolism
- L-Gulonolactone + O2 => L-xylo-Hexulonolactone + H2O2 in the cytosol. L-gulono-1,4-lactone:oxygen 2-oxidoreductase (EC 1.1.3.8), encoded by WP_197735489.1.
- L-Ascorbate + H+ <=> L-xylo-Hexulonolactone in the cytosol. rxn00449 (EC 1.1.3.8), encoded by WP_197735489.1.

poly(ribitol phosphate) wall teichoic acid biosynthesis I (B. subtilis)
- UDP-N-acetyl-D-mannosamine + Undecaprenyl diphospho N-acetyl-glucosamine <=> N-Acetyl-beta-D-mannosaminyl-1,4-N-acetyl-D- glucosaminyldiphosphoundecaprenol + UDP in the cytosol. UDP-N-acetyl-D-mannosamine:N-acetyl-beta-D-glucosaminyldiphosphoundecaprenol beta-1,4-N-acetylmannosaminyltransferase (EC 2.4.1.187), encoded by WP_172620771.1.

Cyanoamino acid metabolism
- L-3-Cyanoalanine + L-Glutamate <=> gamma-Glutamyl-beta-cyanoalanine + H2O in the cytosol. (5-Glutamyl)-peptide:amino-acid 5-glutamyltransferase (EC 2.3.2.2), encoded by WP_143526832.1 or WP_143528790.1.

Steroid hormone biosynthesis
- Estrone 3-sulfate + H2O <=> Sulfate + Estrone + H+ in the cytosol. Estrone 3-sulfate sulfohydrolase (EC 3.1.6.1, 3.1.6.2), encoded by WP_172620569.1.

L-lysine biosynthesis I
- L-Aspartate4-semialdehyde + Pyruvate => Dihydrodipicolinate + 2 H2O + H+ in the cytosol. L-Aspartate-4-semialdehyde hydro-lyase (adding pyruvate and cyclizing) (EC 4.2.1.52), encoded by WP_143528397.1.

glycerol degradation I
- Glycerol [cytosol] <=> Glycerol [extracellular space]. glycerol transport in/out via diffusion reversible, encoded by WP_143526652.1.

Carbon fixation in photosynthetic organisms
- Sedoheptulose 1,7-bisphosphate <=> D-Erythrose4-phosphate + Glycerone-phosphate in the cytosol. Sedoheptulose 1,7-bisphosphate D-glyceraldehyde-3-phosphate-lyase (EC 4.1.2.-, 4.1.2.13), encoded by WP_244299664.1.
- D-fructose-6-phosphate + Glyceraldehyde3-phosphate <=> D-Xylulose5-phosphate + D-Erythrose4-phosphate in the cytosol. D-Fructose 6-phosphate:D-glyceraldehyde-3-phosphate glycolaldehyde transferase (EC 2.2.1.1), encoded by WP_143528462.1.

Aminobenzoate degradation
- Benzamide + H2O => Benzoate + NH3 in the cytosol. Acylamide aminohydrolase (EC 3.5.1.4), encoded by WP_143528879.1 or WP_143526827.1.
- 4-Nitrophenyl phosphate + H2O => PNP + Phosphate in the cytosol. 4-Nitrophenyl phosphate phosphohydrolase (EC 3.1.3.1, 3.1.3.2, 3.1.3.41), encoded by WP_143528246.1 or WP_172620884.1 or WP_143527119.1.

Lipoic acid metabolism
- Lipoate + ATP => Lipoyl-AMP + PPi in the cytosol. ATP:lipoate adenylyltransferase (EC 2.7.7.63), encoded by WP_197735498.1 or WP_197735499.1 or WP_143528454.1.
- (R)-Lipoic acid + ATP => PPi + Lipoyl-AMP in the cytosol. ATP:lipoate adenylyltransferase (EC 2.7.7.63), encoded by WP_197735498.1 or WP_197735499.1 or WP_143528454.1.

L-idonate degradation
- NADP + GLCN <=> 5-Dehydrogluconate + NADPH + H+ in the cytosol. D-Gluconate:NADP+ 5-oxidoreductase (EC 1.1.1.69), encoded by WP_244299730.1.

2-deoxy-D-glucose 6-phosphate degradation
- 2-Deoxy-D-glucose 6-phosphate + H2O => 2-Deoxy-D-glucose + Phosphate + H+ in the cytosol. 2-Deoxy-D-glucose 6-phosphate phosphohydrolase (EC 3.1.3.68), encoded by WP_244299814.1.

superoxide radicals degradation
- O2 + H2O2 => 2 O2- + 2 H+ in the cytosol. Superoxide:superoxide oxidoreductase (EC 1.15.1.1), encoded by WP_143528745.1.

choline-O-sulfate degradation
- Choline sulfate + H2O => Sulfate + H+ + Choline in the cytosol. Choline sulfate sulfohydrolase (EC 3.1.6.6), encoded by WP_244299735.1.

rubber biosynthesis
- Farnesyldiphosphate + Isopentenyldiphosphate => trans,trans,cis-Geranylgeranyl diphosphate + PPi + H+ in the cytosol. Farnesyl diphosphate:Isopentenyl diphosphate farnesyl cistransferase (EC 2.5.1.-), encoded by WP_143526954.1.

Lipid A-core biosynthesis (E. coli K-12)
- ADP-L-glycero-D-manno-heptose + heptosyl-kdo2-lipidA <=> heptosyl-heptosyl-kdo2-lipidA + ADP in the cytosol. heptosyltransferase II (LPS core synthesis) (EC 2.-.-.-), encoded by WP_143529121.1.

glycerol degradation V
- Phosphoenolpyruvate + Glycerone <=> Pyruvate + Glycerone-phosphate in the cytosol. Phosphoenolpyruvate:glycerone phosphotransferase (EC 2.7.1.121), encoded by WP_143526651.1 or WP_143526654.1 or WP_244299827.1 or WP_143526654.1 or WP_143527256.1.

Glutathione metabolism
- GSH + H2O <=> L-Glutamate + Cys-Gly in the cytosol. glutathione gamma-glutamylaminopeptidase (EC 2.3.2.2, 3.4.19.13), encoded by WP_143526832.1 or WP_143528790.1.
- H2O + Cys-Gly <=> Glycine + L-Cysteine in the cytosol. L-cysteinylglycine dipeptidase (EC 3.4.11.1, 3.4.11.2, 3.4.11.23), encoded by WP_143527549.1 or WP_172620622.1.

heterolactic fermentation
- 6-Phospho-D-gluconate + NAD => NADH + CO2 + D-Ribulose5-phosphate in the cytosol. rxn11040 (EC 1.1.1.343, 1.1.1.44), encoded by WP_143528461.1.

ATP biosynthesis
- ADP [cytosol] + Phosphate [cytosol] + 4 H+ [extracellular space] <=> H2O [cytosol] + ATP [cytosol] + 3 H+ [cytosol]. F(1)-ATPase (EC 3.6.3.14, 7.1.2.2), encoded by WP_143527172.1 or WP_143527173.1 or WP_244299863.1 or (WP_143527171.1 and WP_143527168.1 and WP_143527175.1 and WP_143527169.1 and WP_143527167.1 and WP_143527170.1).
- ADP [cytosol] + Phosphate [cytosol] + 4 H+ [extracellular space] => H2O [cytosol] + ATP [cytosol] + 3 H+ [cytosol]. coupling factors (F0, F1 and CF1) (EC 3.6.3.14, 7.1.2.2), no gene assigned.

adenosylcobalamin biosynthesis II (aerobic)
- S-Adenosyl-L-methionine + UroporphyrinogenIII <=> Precorrin 1 + S-Adenosyl-homocysteine + H+ in the cytosol. S-adenosyl-L-methionine:uroporphyrinogen-III C-methyltransferase (EC 2.1.1.107), encoded by WP_143527389.1.
- S-Adenosyl-L-methionine + Precorrin 1 <=> S-Adenosyl-homocysteine + Precorrin 2 in the cytosol. S-adenosyl-L-methionine:precorrin-1 C-methyltransferase (EC 2.1.1.107), encoded by WP_143527389.1.

Butanoate metabolism
- D-Malate + NAD => NADH + CO2 + Pyruvate in the cytosol. (R)-Malate:NAD+ oxidoreductase (decarboxylating) (EC 1.1.1.83), encoded by WP_143526759.1.
- ATP + CoA + Acetoacetate => PPi + AMP + H+ + Acetoacetyl-CoA in the cytosol. Acetoacetate:CoA ligase (AMP-forming) (EC 6.2.1.16), encoded by WP_143527091.1 or WP_143527716.1 or WP_143527489.1 or WP_143527737.1 or WP_197735560.1 or WP_143527855.1 or WP_197735559.1 or WP_197735583.1 or WP_244299771.1 or WP_143527260.1 or WP_143527767.1.

D-Alanine metabolism
- L-Alanine <=> D-Alanine in the cytosol. alanine racemase (EC 5.1.1.1), encoded by WP_143526395.1.
- ATP + 2 D-Alanine => ADP + Phosphate + H+ + Ala-Ala in the cytosol. D-AlanineD-Alanine ligase (ADP-forming) (EC 6.3.2.4), encoded by WP_143527698.1 or WP_143529345.1.

aerobic respiration I (cytochrome c)
- NADH + H+ + Ubiquinone-8 => NAD + Ubiquinol-8 in the cytosol. dihydronicotinamide adenine dinucleotide-coenzyme Q reductase (EC 1.6.5.2, 1.6.5.3, 1.6.5.9), encoded by WP_244299829.1 or WP_244299836.1 or WP_172620620.1 or WP_143526519.1 or WP_143527446.1.
- Succinate + Ubiquinone-8 <=> Fumarate + Ubiquinol-8 in the cytosol. fumarate reductase complex (i.e. FRD, involved in anaerobic respiration, repressed in aerobic respiration) (EC 1.3.5.1, 1.3.99.1), encoded by WP_143528508.1 or WP_244299736.1.

acetoin degradation
- ACTN + NAD + CoA <=> NADH + Acetyl-CoA + H+ + Acetaldehyde in the cytosol. acetyl-CoA:acetoin O-acetyltransferase (EC 2.3.1.190), encoded by WP_143527793.1 or WP_143527791.1.

ophiobolin F biosynthesis
- Isopentenyldiphosphate + Geranylgeranyl diphosphate => pendp + PPi + H+ in the cytosol. geranylgeranyl-diphosphate:isopentenyl-diphosphate transtransferase (EC 2.5.1.81), encoded by WP_172620714.1.

Synthesis and degradation of ketone bodies
- (R)-3-Hydroxybutanoate + NAD <=> NADH + H+ + Acetoacetate in the cytosol. (R)-3-Hydroxybutanoate:NAD+ oxidoreductase (EC 1.1.1.30), encoded by WP_143527717.1.

enterobacterial common antigen biosynthesis
- UDP-N-acetylglucosamine + Undecaprenylphosphate <=> UMP + Undecaprenyl diphospho N-acetyl-glucosamine in the cytosol. UDP-N-acetyl-D-glucosamine:undecaprenyl-phosphate N-acetyl-D-glucosamine phosphotransferase (EC 2.7.8.33), encoded by WP_143528635.1.

phenylmercury acetate degradation
- Hg + NADP <=> NADPH + H+ + Hg2+ in the cytosol. Hg:NADP+ oxidoreductase (EC 1.16.1.1), encoded by WP_143527285.1.

Selenocompound metabolism
- Selenide + H2O + ATP => Selenophosphate + Phosphate + AMP + 2 H+ in the cytosol. ATP:selenide, water phosphotransferase (EC 2.7.9.3), encoded by WP_143526648.1.

long-chain fatty acid activation
- ocdca + ATP + CoA => strcoa + PPi + AMP + H+ in the cytosol. acyl-coenzyme A ligase (EC 6.2.1.3), encoded by WP_143527489.1 or WP_143527737.1 or WP_197735560.1 or WP_143527855.1 or WP_197735559.1 or WP_197735583.1 or WP_244299771.1 or WP_143527260.1 or WP_143527767.1.
- Myristic acid + ATP + CoA => PPi + AMP + H+ + Myristoyl-CoA in the cytosol. acyl-coenzyme A ligase (EC 6.2.1.3), encoded by WP_143527489.1 or WP_143527737.1 or WP_197735560.1 or WP_143527855.1 or WP_197735559.1 or WP_197735583.1 or WP_244299771.1 or WP_143527260.1 or WP_143527767.1.

Styrene degradation
- Acrylamide + H2O => Acrylate + NH3 in the cytosol. AMID5 (EC 3.5.1.4), encoded by WP_143528879.1 or WP_143526827.1.

trehalose biosynthesis I
- UDP-glucose + D-glucose-6-phosphate <=> UDP + Trehalose 6-phosphate in the cytosol. UDPglucose:D-glucose-6-phosphate 1-alpha-D-glucosyltransferase (EC 2.4.1.15), encoded by WP_143528692.1.

arsenic detoxification (mammals)
- Arsenite [cytosol] <=> Arsenite [extracellular space]. arsenite transporter via uniport, encoded by WP_143526635.1.

9-decynoate biosynthesis
- Decanoate + ATP + ACP => PPi + AMP + H+ + Decanoyl-ACP in the cytosol. acyl-[acyl-carrier-protein] synthetase  (n-C10:0) (EC 6.2.1.20), encoded by WP_011564362.1.

muropeptide degradation
- L-alanine-D-glutamate <=> L-alanine-L-glutamate in the cytosol. L-alanyl-gamma-glutamate epimerase (EC 5.1.1.-, 5.1.1.20), encoded by WP_172620780.1.

sedoheptulose bisphosphate bypass
- ATP + Sedoheptulose7-phosphate => ADP + H+ + Sedoheptulose 1,7-bisphosphate in the cytosol. ATP:Sedoheptulose 7-phosphate 1-phosphotransferase (EC 2.7.1.11), encoded by WP_143527506.1.

pentose phosphate pathway (oxidative branch) I
- NADP + D-glucose-6-phosphate <=> NADPH + H+ + 6-phospho-D-glucono-1-5-lactone in the cytosol. D-glucose-6-phosphate:NADP+ 1-oxidoreductase (EC 1.1.1.363, 1.1.1.49), encoded by WP_143528460.1.

beta-alanine biosynthesis II
- ATP + CoA + Propionate => PPi + AMP + H+ + Propionyl-CoA in the cytosol. Propanoate:CoA ligase (AMP-forming) (EC 6.2.1.1, 6.2.1.17), encoded by WP_143527212.1.

thiamine diphosphate biosynthesis I (E. coli)
- (2R,5Z)-4-methyl-5-[2-(phosphonatooxy)ethylidene]-2,5-dihydro-1,3-thiazole-2-carboxylate + 2 H+ + 4-Amino-2-methyl-5-diphosphomethylpyrimidine => CO2 + PPi + Thiamine phosphate in the cytosol. thiamin phosphate synthase (EC 2.5.1.3), encoded by WP_172620782.1 or WP_143527781.1.

base-degraded thiamine salvage
- (4-amino-2-methylpyrimidin-5-yl)methanaminium + H2O + H+ <=> NH3 + Toxopyrimidine in the cytosol. 4-amino-5-aminomethyl-2-methylpyrimidine aminohydrolase (EC 3.5.99.2), encoded by WP_143527510.1 or WP_143528102.1 or WP_143527509.1.

thiazole biosynthesis II (aerobic bacteria)
- 2 H2O + H+ + (2R,5Z)-4-methyl-5-[2-(phosphonatooxy)ethylidene]-2,5-dihydro-1,3-thiazole-2-carboxylate + C-terminal Gly-Gly residue => Iminoglycine + C-terminal Gly-NH-CH(2)-C(O)SH residue + 1-deoxy-D-xylulose5-phosphate in the cytosol. thiazole synthase (EC 2.8.1.10), encoded by WP_143527782.1.

bis(guanylyl molybdenum cofactor) biosynthesis
- H+ + Molybdopterin + Mo-molybdopterin <=> H2O + bis(molybdenum cofactor) in the cytosol. rxn41683_c0, encoded by WP_172620641.1.
- bis(molybdenum cofactor) + 2 GTP <=> bis(guanylyl molybdopterin) cofactor + 2 PPi in the cytosol. rxn44539_c0 (EC 2.7.7.77), encoded by WP_172620641.1.

cytidylyl molybdenum cofactor biosynthesis
- CTP + Mo-molybdopterin <=> MCD + PPi in the cytosol. molybdenum cofactor cytidylyltransferase (EC 2.7.7.76), encoded by WP_143528380.1.

guanylyl molybdenum cofactor biosynthesis
- GTP + Mo-molybdopterin <=> MGD + PPi in the cytosol. MobA (EC 2.7.7.77), encoded by WP_172620641.1.

L-lysine degradation V
- D-Lysine + H2O + O2 <=> 2-Oxo-6-aminocaproate + NH3 + H2O2 in the cytosol. rxn42530_c0, encoded by WP_143528992.1.

pyruvate fermentation to acetate and lactate I
- NAD + CoA + Pyruvate => NADH + CO2 + Acetyl-CoA in the cytosol. pyruvate:NAD+ 2-oxidoreductase (CoA-acetylating) (EC 1.2.1.-, 1.2.1.M10, 1.2.4.1), encoded by WP_143527691.1 or WP_197735582.1 or WP_143527909.1 or WP_143527692.1.

arsenic detoxification (yeast)
- H+ [extracellular space] + Arsenite [cytosol] <=> H+ [cytosol] + Arsenite [extracellular space]. arsenite:proton antiport, encoded by WP_143528884.1.

superpathway of bacteriochlorophyll a biosynthesis
- Divinyl chlorophyllide a + 2 Oxidized-ferredoxins + 2 ADP + 2 Phosphate <=> Divinylprotochlorophyllide + 2 Reduced-ferredoxins + 2 H2O + 2 ATP in the cytosol. rxn45223_c0, encoded by WP_143529036.1 or WP_143529037.1.

methylerythritol phosphate pathway I
- Oxidized-flavodoxins + H2O + 1-Hydroxy-2-methyl-2-butenyl 4-diphosphate <=> Reduced-flavodoxins + 2 H+ + 2-C-methyl-D-erythritol2-4-cyclodiphosphate in the cytosol. rxn43581_c0 (EC 1.17.7.3), encoded by WP_143526958.1.

lipoate biosynthesis and incorporation III (Bacillus)
- Gcv-H + Octanoyl-ACP <=> N(6)-octanoyl-L-lysine residue + H+ + ACP in the cytosol. octanoyl:GcvH transferase (EC 2.3.1.181), encoded by WP_197735441.1.

pyoverdine I biosynthesis
- NADPH + O2 + Ornithine <=> (2S)-2-azaniumyl-5-(hydroxyamino)pentanoate + H2O + NADP in the cytosol. rxn42682_c0 (EC 1.14.13.195), encoded by WP_143528891.1.

glycogen degradation I
- Phosphate + Maltotetraose => Glucose-1-phosphate + Amylotriose in the cytosol. maltodextrin phosphorylase (EC 2.4.1.1), encoded by WP_244299764.1.

mycobacterial sulfolipid biosynthesis
- 3-phosphoadenylylsulfate + TRHL <=> 2-O-sulfo-alpha,alpha-trehalose + Adenosine 3-5-bisphosphate + H+ in the cytosol. rxn43470_c0 (EC 2.8.2.37), encoded by WP_172620773.1 or WP_143528625.1 or WP_143529133.1 or WP_143527349.1.

L-lysine degradation VII
- H2O2 + 2-Oxo-6-aminocaproate => 5-Aminopentanoate + H2O + CO2 in the cytosol. RXN-8243, no gene assigned.

adenosylcobalamin biosynthesis I (anaerobic)
- Cobalt-factor III + A(H2) => Cobalt-precorrin 3 + an oxidized electron carrier in the cytosol. rxn48543_c0, no gene assigned.

dissimilatory sulfate reduction II (to thiosulfate)
- 3 H2O + H2S2O3 + 2 an oxidized electron carrier => 3 H+ + 2 Sulfite + 2 A(H2) in the cytosol. rxn46249_c0, no gene assigned.
- Sulfite + Trithionate + A(H2) => H2S2O3 + an oxidized electron carrier in the cytosol. R186-RXN, no gene assigned.